bja00540 in an organism or community that the file does not name
Subsystem of nodulatedPlant (diCenzo-Lab/011_2023_Soybean_FBA), a genome-scale metabolic model of an organism or community that the file does not name. It holds 13 reactions and 8 genes.
The model file names no subsystems; reactions are grouped by the subsystem or pathway that their identifiers have in BiGG, VMH, KEGG or MetaCyc, so a group may be only a fragment of its pathway.

reaction | equation | compartment | EC | gene rule | PMID
Bacteroid_AA5PT | Bacteroid_arab__L + Bacteroid_atp => Bacteroid_adp + Bacteroid_ara5p + Bacteroid_h | cytosol | - | - | -
Bacteroid_KDOPS | Bacteroid_ara5p + Bacteroid_h2o + Bacteroid_pep => Bacteroid_kdo8p + Bacteroid_pi | cytosol | - | Bacteroid_bll4800 | -
Bacteroid_KDOPP | Bacteroid_h2o + Bacteroid_kdo8p => Bacteroid_kdo + Bacteroid_pi | cytosol | - | - | -
Bacteroid_DMOCT | Bacteroid_ctp + Bacteroid_kdo => Bacteroid_ckdo + Bacteroid_ppi | cytosol | - | Bacteroid_bll1422 | -
Bacteroid_PGSA_CB | Bacteroid_ckdo + Bacteroid_h2o => Bacteroid_cmp + Bacteroid_h + Bacteroid_kdo2 | cytosol | - | - | -
Bacteroid_LPADSS | Bacteroid_lipidX_HP + Bacteroid_u23ga <=> Bacteroid_h + Bacteroid_lipidAds + Bacteroid_udp | cytosol | - | Bacteroid_bll4847 | -
Bacteroid_TDSK | Bacteroid_atp + Bacteroid_h + Bacteroid_lipidAds => Bacteroid_adp + Bacteroid_lipidA | cytosol | - | Bacteroid_bll7514 | -
Bacteroid_EDTXS1 | Bacteroid_ddcaACP + Bacteroid_lipidA => Bacteroid_ACP + Bacteroid_llipid4 | cytosol | - | Bacteroid_bll3807 | -
Bacteroid_UAGAAT | Bacteroid_3hmrsACP + Bacteroid_uacgam <=> Bacteroid_ACP + Bacteroid_u3aga | cytosol | - | Bacteroid_bll4849 | -
Bacteroid_UHGADA | Bacteroid_h2o + Bacteroid_u3aga => Bacteroid_ac + Bacteroid_u3hga | cytosol | - | Bacteroid_bll6595 | -
Bacteroid_U23GAAT | Bacteroid_3hmrsACP + Bacteroid_u3hga => Bacteroid_ACP + Bacteroid_h + Bacteroid_u23ga | cytosol | - | Bacteroid_bll4852 | -
Bacteroid_USHD | Bacteroid_h2o + Bacteroid_u23ga => 2 Bacteroid_h + Bacteroid_lipidX_HP + Bacteroid_ump | cytosol | - | - | -
Bacteroid_EDTXS2 | Bacteroid_llipid4 + Bacteroid_myrsACP => Bacteroid_ACP + Bacteroid_tllipid4 | cytosol | - | - | -

Genes: Bacteroid_bll1422, Bacteroid_bll3807, Bacteroid_bll4800, Bacteroid_bll4847, Bacteroid_bll7514, Bacteroid_bll4852, Bacteroid_bll4849, Bacteroid_bll6595